Glycerophospholipid metabolism in Salinispira pacifica
Subsystem of KBase model GCF_000507245.1, a genome-scale metabolic model of Salinispira pacifica. It holds 79 reactions and 12 genes.
The model file names no subsystems; reactions are grouped by the subsystem or pathway that their identifiers have in BiGG, VMH, KEGG or MetaCyc, so a group may be only a fragment of its pathway.

- H2O + 1-Acyl-sn-glycero-3-phosphoethanolamine hexadec-9-enoyl <=> H+ + Glycerophosphoethanolamine + hexadecenoate in the cytosol. Lysophospholipase L1 (2-acylglycerophosphoethanolamine, n-C16:1) (periplasm) (EC 3.1.1.5), encoded by L21SP2_RS01095 and L21SP2_RS17645.
- H2O + 2-Acyl-sn-glycero-3-phosphoethanolamine dodecanoyl <=> H+ + Glycerophosphoethanolamine + ddca in the cytosol. Lysophospholipase L2 (2-acylglycerophosphoethanolamine, n-C12:0) (EC 3.1.1.5), encoded by L21SP2_RS01095 and L21SP2_RS17645.
- H2O + L-2-Lysophosphatidylethanolamine <=> H+ + Glycerophosphoethanolamine + octadecenoate in the cytosol. Lysophospholipase L1 (2-acylglycerophosphoethanolamine, n-C18:1) (periplasm) (EC 3.1.1.5), encoded by L21SP2_RS01095 and L21SP2_RS17645.
- H2O + 2-Acyl-sn-glycero-3-phosphoethanolamine (n-C16:0) <=> H+ + Palmitate + Glycerophosphoethanolamine in the cytosol. Lysophospholipase L2 (2-acylglycerophosphoethanolamine, n-C16:0) (EC 3.1.1.5), encoded by L21SP2_RS01095 and L21SP2_RS17645.
- H2O + 1-hexadecanoyl-sn-glycerol 3-phosphate <=> 2 H+ + Glycerol-3-phosphate + Palmitate in the cytosol. Lysophospholipase L1 (2-acylglycerophosphotidate, n-C16:0) (periplasm) (EC 3.1.1.5), encoded by L21SP2_RS01095 and L21SP2_RS17645.
- H2O + 2-dodecanoyl-sn-glycerol 3-phosphate <=> 2 H+ + Glycerol-3-phosphate + ddca in the cytosol. Lysophospholipase L2 (2-acylglycerophosphotidate, n-C12:0) (EC 3.1.1.5), encoded by L21SP2_RS01095 and L21SP2_RS17645.
- H2O + 1-dodecanoyl-sn-glycerol 3-phosphate <=> H+ + Glycerol-3-phosphate + ddca in the cytosol. Lysophospholipase L1 (2-acylglycerophosphotidate, n-C12:0) (periplasm) (EC 3.1.1.5), encoded by L21SP2_RS01095 and L21SP2_RS17645.
- H2O + 2-octadec-11-enoyl-sn-glycerol 3-phosphate <=> 2 H+ + Glycerol-3-phosphate + octadecenoate in the cytosol. Lysophospholipase L2 (2-acylglycerophosphotidate, n-C18:1) (EC 3.1.1.5), encoded by L21SP2_RS01095 and L21SP2_RS17645.
- H2O + 1-octadec-11-enoyl-sn-glycerol 3-phosphate <=> 2 H+ + Glycerol-3-phosphate + octadecenoate in the cytosol. Lysophospholipase L1 (2-acylglycerophosphotidate, n-C18:1) (periplasm) (EC 3.1.1.5), encoded by L21SP2_RS01095 and L21SP2_RS17645.
- NADP + Glycerol-3-phosphate <=> NADPH + H+ + Glycerone-phosphate in the cytosol. sn-Glycerol-3-phosphate:NADP+ 2-oxidoreductase (EC 1.1.1.94), encoded by L21SP2_RS01440.
- NAD + Glycerol-3-phosphate <=> NADH + H+ + Glycerone-phosphate in the cytosol. sn-Glycerol-3-phosphate:NAD+ 2-oxidoreductase (EC 1.1.1.8, 1.1.1.94), encoded by L21SP2_RS01440.
- H+ + Glycerol-3-phosphate + Octadecanoyl-ACP => ACP + 1-octadecanoyl-sn-glycerol 3-phosphate in the cytosol. glycerol-3-phosphate acyltransferase (C18:0) (EC 2.3.1.15), encoded by L21SP2_RS15415.
- H2O + 1-octadecanoyl-sn-glycerol 3-phosphate <=> H+ + Glycerol-3-phosphate + ocdca in the cytosol. Lysophospholipase L1 (2-acylglycerophosphotidate, n-C18:0) (periplasm) (EC 3.1.1.5), encoded by L21SP2_RS01095 and L21SP2_RS17645.
- Glycerol-3-phosphate + CDP-1,2-dihexadecanoylglycerol <=> CMP + Phosphatidylglycerophosphate dihexadecanoyl in the cytosol. Phosphatidylglycerol synthase (n-C16:0) (EC 2.7.8.5), encoded by L21SP2_RS01635.
- Glycerol-3-phosphate + CDP-1,2-dioctadec-11-enoylglycerol <=> CMP + Phosphatidylglycerophosphate dioctadec-11-enoyl in the cytosol. Phosphatidylglycerol synthase (n-C18:1) (EC 2.7.8.5), encoded by L21SP2_RS01635.
- H2O + 2-octadecanoyl-sn-glycerol 3-phosphate <=> 2 H+ + Glycerol-3-phosphate + ocdca in the cytosol. Lysophospholipase L2 (2-acylglycerophosphotidate, n-C18:0) (EC 3.1.1.5), encoded by L21SP2_RS01095 and L21SP2_RS17645.
- H2O + 2-hexadec-9-enoyl-sn-glycerol 3-phosphate <=> 2 H+ + Glycerol-3-phosphate + hexadecenoate in the cytosol. Lysophospholipase L2 (2-acylglycerophosphotidate, n-C16:1) (EC 3.1.1.5), encoded by L21SP2_RS01095 and L21SP2_RS17645.
- Glycerol-3-phosphate + Dodecanoyl-ACP => ACP + 1-dodecanoyl-sn-glycerol 3-phosphate in the cytosol. glycerol-3-phosphate acyltransferase (C12:0) (EC 2.3.1.15), encoded by L21SP2_RS15415.
- H+ + Dodecanoyl-ACP + 1-dodecanoyl-sn-glycerol 3-phosphate => ACP + 1,2-didodecanoyl-sn-glycerol 3-phosphate in the cytosol. 1-tetradecanoyl-sn-glycerol 3-phosphate O-acyltransferase (n-C12:0) (EC 2.3.1.51), encoded by L21SP2_RS06440 and L21SP2_RS10220 and L21SP2_RS07320.
- CTP + 1,2-didodecanoyl-sn-glycerol 3-phosphate <=> PPi + H+ + CDP-1,2-didodecanoylglycerol in the cytosol. CDP-diacylglycerol synthetase (n-C12:0) (EC 2.7.7.41), encoded by L21SP2_RS06200.
- Glycerol-3-phosphate + CDP-1,2-didodecanoylglycerol <=> CMP + Phosphatidylglycerophosphate didodecanoyl in the cytosol. Phosphatidylglycerol synthase (n-C12:0) (EC 2.7.8.5), encoded by L21SP2_RS01635.
- Glycerol-3-phosphate + CDP-1,2-dioctadecanoylglycerol <=> CMP + Phosphatidylglycerophosphate dioctadecanoyl in the cytosol. Phosphatidylglycerol synthase (n-C18:0) (EC 2.7.8.5), encoded by L21SP2_RS01635.
- H2O + Phosphatidylglycerophosphate dioctadecanoyl => Phosphate + H+ + Phosphatidylglycerol dioctadecanoyl in the cytosol. phosphatidylglycerol phosphate phosphatase (n-C18:0) (EC 3.1.3.27), no gene assigned.
- H2O + 2-hexadecanoyl-sn-glycerol 3-phosphate <=> 2 H+ + Glycerol-3-phosphate + Palmitate in the cytosol. Lysophospholipase L2 (2-acylglycerophosphotidate, n-C16:0) (EC 3.1.1.5), encoded by L21SP2_RS01095 and L21SP2_RS17645.
- Glycerol-3-phosphate + Myristoyl-ACP => ACP + 1-tetradecanoyl-sn-glycerol 3-phosphate in the cytosol. glycerol-3-phosphate acyltransferase (C14:0) (EC 2.3.1.15), encoded by L21SP2_RS15415.
- H+ + Myristoyl-ACP + 1-tetradecanoyl-sn-glycerol 3-phosphate => ACP + 1,2-ditetradecanoyl-sn-glycerol 3-phosphate in the cytosol. 1-tetradecanoyl-sn-glycerol 3-phosphate O-acyltransferase (n-C14:0) (EC 2.3.1.51), encoded by L21SP2_RS10220 and L21SP2_RS06440 and L21SP2_RS07320.
- CTP + 1,2-ditetradecanoyl-sn-glycerol 3-phosphate <=> PPi + H+ + CDP-1,2-ditetradecanoylglycerol in the cytosol. CDP-diacylglycerol synthetase (n-C14:0) (EC 2.7.7.41), encoded by L21SP2_RS06200.
- Glycerol-3-phosphate + CDP-1,2-ditetradecanoylglycerol <=> CMP + Phosphatidylglycerophosphate ditetradecanoyl in the cytosol. Phosphatidylglycerol synthase (n-C14:0) (EC 2.7.8.5), encoded by L21SP2_RS01635.
- H2O + 1-tetradecanoyl-sn-glycerol 3-phosphate <=> H+ + Glycerol-3-phosphate + Myristic acid in the cytosol. Lysophospholipase L1 (2-acylglycerophosphotidate, n-C14:0) (periplasm) (EC 3.1.1.5), encoded by L21SP2_RS01095 and L21SP2_RS17645.
- 2 H+ + Glycerol-3-phosphate + Octadecenoyl-ACP => ACP + 1-octadec-11-enoyl-sn-glycerol 3-phosphate in the cytosol. glycerol-3-phosphate acyltransferase (C18:1) (EC 2.3.1.15), encoded by L21SP2_RS15415.
- H+ + Octadecenoyl-ACP + 1-octadec-11-enoyl-sn-glycerol 3-phosphate => ACP + 1,2-dioctadec-11-enoyl-sn-glycerol 3-phosphate in the cytosol. 1-octadec-7-enoyl-sn-glycerol 3-phosphate O-acyltransferase (n-C18:1) (EC 2.3.1.51), encoded by L21SP2_RS06440 and L21SP2_RS10220 and L21SP2_RS07320.
- CTP + 1,2-dioctadec-11-enoyl-sn-glycerol 3-phosphate <=> PPi + H+ + CDP-1,2-dioctadec-11-enoylglycerol in the cytosol. CDP-diacylglycerol synthetase (n-C18:1) (EC 2.7.7.41), encoded by L21SP2_RS06200.
- Glycerol-3-phosphate + CDP-1,2-ditetradec-7-enoylglycerol <=> CMP + Phosphatidylglycerophosphate ditetradec-7-enoyl in the cytosol. Phosphatidylglycerol synthase (n-C14:1) (EC 2.7.8.5), encoded by L21SP2_RS01635.
- H2O + Glycerophosphoethanolamine <=> H+ + Glycerol-3-phosphate + Aminoethanol in the cytosol. sn-Glycero-3-phosphoethanolamine glycerophosphohydrolase (EC 3.1.4.2, 3.1.4.46), encoded by L21SP2_RS03365 and L21SP2_RS16210 and L21SP2_RS16265.
- H2O + 2-tetradecanoyl-sn-glycerol 3-phosphate <=> 2 H+ + Glycerol-3-phosphate + Myristic acid in the cytosol. Lysophospholipase L2 (2-acylglycerophosphotidate, n-C14:0) (EC 3.1.1.5), encoded by L21SP2_RS01095 and L21SP2_RS17645.
- 2 H+ + Glycerol-3-phosphate + Tetradecenoyl-ACP => ACP + 1-tetradec-7-enoyl-sn-glycerol 3-phosphate in the cytosol. glycerol-3-phosphate acyltransferase (C14:1) (EC 2.3.1.15), encoded by L21SP2_RS15415.
- H2O + 1-tetradec-7-enoyl-sn-glycerol 3-phosphate => 2 H+ + Glycerol-3-phosphate + tetradecenoate in the cytosol. Lysophospholipase L1 (2-acylglycerophosphotidate, n-C14:1) (periplasm) (EC 3.1.1.5), encoded by L21SP2_RS01095 and L21SP2_RS17645.
- 2 H+ + Glycerol-3-phosphate + Hexadecenoyl-ACP => ACP + 1-hexadec-9-enoyl-sn-glycerol 3-phosphate in the cytosol. glycerol-3-phosphate acyltransferase (C16:1) (EC 2.3.1.15), encoded by L21SP2_RS15415.
- H+ + Hexadecenoyl-ACP + 1-hexadec-9-enoyl-sn-glycerol 3-phosphate => ACP + 1,2-dihexadec-9-enoyl-sn-glycerol 3-phosphate in the cytosol. 1-hexadec-7-enoyl-sn-glycerol 3-phosphate O-acyltransferase (n-C16:1) (EC 2.3.1.51), encoded by L21SP2_RS10220 and L21SP2_RS06440 and L21SP2_RS07320.
- CTP + 1,2-dihexadec-9-enoyl-sn-glycerol 3-phosphate <=> PPi + H+ + CDP-1,2-dihexadec-9-enoylglycerol in the cytosol. CDP-diacylglycerol synthetase (n-C16:1) (EC 2.7.7.41), encoded by L21SP2_RS06200.
- Glycerol-3-phosphate + CDP-1,2-dihexadec-9-enoylglycerol <=> CMP + Phosphatidylglycerophosphate dihexadec-9-enoyl in the cytosol. Phosphatidylglycerol synthase (n-C16:1) (EC 2.7.8.5), encoded by L21SP2_RS01635.
- H2O + 1-hexadec-9-enoyl-sn-glycerol 3-phosphate <=> 2 H+ + Glycerol-3-phosphate + hexadecenoate in the cytosol. Lysophospholipase L1 (2-acylglycerophosphotidate, n-C16:1) (periplasm) (EC 3.1.1.5), encoded by L21SP2_RS01095 and L21SP2_RS17645.
- 2 H+ + Glycerol-3-phosphate + Palmitoyl-ACP => ACP + 1-hexadecanoyl-sn-glycerol 3-phosphate in the cytosol. glycerol-3-phosphate acyltransferase (C16:0) (EC 2.3.1.15), encoded by L21SP2_RS15415.
- H+ + Palmitoyl-ACP + 1-hexadecanoyl-sn-glycerol 3-phosphate => ACP + 1,2-dihexadecanoyl-sn-glycerol 3-phosphate in the cytosol. 1-hexadecanoyl-sn-glycerol 3-phosphate O-acyltransferase (n-C16:0) (EC 2.3.1.51), encoded by L21SP2_RS06440 and L21SP2_RS10220 and L21SP2_RS07320.
- CTP + 1,2-dihexadecanoyl-sn-glycerol 3-phosphate <=> PPi + H+ + CDP-1,2-dihexadecanoylglycerol in the cytosol. CDP-diacylglycerol synthetase (n-C16:0) (EC 2.7.7.41), encoded by L21SP2_RS06200.
- H2O + 1-Acyl-sn-glycero-3-phosphoglycerol hexadec-9-enoyl <=> H+ + Glycerophosphoglycerol + hexadecenoate in the cytosol. Lysophospholipase L1 (2-acylglycerophosphoglycerol, n-C16:1) (periplasm) (EC 3.1.1.5), encoded by L21SP2_RS01095 and L21SP2_RS17645.
- H2O + Glycerophosphoglycerol => H+ + Glycerol-3-phosphate + Glycerol in the cytosol. Glycerophosphodiester phosphodiesterase (Glycerophosphoglycerol) (EC 3.1.4.46), encoded by L21SP2_RS03365 and L21SP2_RS16210 and L21SP2_RS16265.
- H2O + 2-Acyl-sn-glycero-3-phosphoglycerol dodecanoyl <=> H+ + ddca + Glycerophosphoglycerol in the cytosol. Lysophospholipase L2 (2-acylglycerophosphoglycerol, n-C12:0) (EC 3.1.1.5), encoded by L21SP2_RS01095 and L21SP2_RS17645.
- H2O + 1-Acyl-sn-glycero-3-phosphoethanolamine dodecanoyl <=> H+ + Glycerophosphoethanolamine + ddca in the cytosol. Lysophospholipase L1 (2-acylglycerophosphoethanolamine, n-C12:0) (periplasm) (EC 3.1.1.5), encoded by L21SP2_RS01095 and L21SP2_RS17645.
- H2O + 2-Acyl-sn-glycero-3-phosphoethanolamine octadec-11-enoyl <=> H+ + Glycerophosphoethanolamine + octadecenoate in the cytosol. Lysophospholipase L2 (2-acylglycerophosphoethanolamine, n-C18:1) (EC 3.1.1.5), encoded by L21SP2_RS01095 and L21SP2_RS17645.
- H2O + 2-Acyl-sn-glycero-3-phosphoethanolamine tetradecanoyl <=> H+ + Glycerophosphoethanolamine + Myristic acid in the cytosol. Lysophospholipase L2 (2-acylglycerophosphoethanolamine, n-C14:0) (EC 3.1.1.5), encoded by L21SP2_RS01095 and L21SP2_RS17645.
- H2O + 2-Acyl-sn-glycero-3-phosphoethanolamine (n-C18:0) <=> H+ + Glycerophosphoethanolamine + ocdca in the cytosol. Lysophospholipase L2 (2-acylglycerophosphoethanolamine, n-C18:0) (EC 3.1.1.5), encoded by L21SP2_RS01095 and L21SP2_RS17645.
- H2O + 1-Acyl-sn-glycero-3-phosphoethanolamine tetradecanoyl <=> H+ + Glycerophosphoethanolamine + Myristic acid in the cytosol. Lysophospholipase L1 (2-acylglycerophosphoethanolamine, n-C14:0) (periplasm) (EC 3.1.1.5), encoded by L21SP2_RS01095 and L21SP2_RS17645.
- H2O + 1-Acyl-sn-glycero-3-phosphoethanolamine hexadecanoyl <=> H+ + Palmitate + Glycerophosphoethanolamine in the cytosol. Lysophospholipase L1 (2-acylglycerophosphoethanolamine, n-C16:0) (periplasm) (EC 3.1.1.5), encoded by L21SP2_RS01095 and L21SP2_RS17645.
- H2O + 1-Acyl-sn-glycero-3-phosphoglycerol hexadecanoyl <=> H+ + Palmitate + Glycerophosphoglycerol in the cytosol. Lysophospholipase L1 (2-acylglycerophosphoglycerol, n-C16:0) (periplasm) (EC 3.1.1.5), encoded by L21SP2_RS01095 and L21SP2_RS17645.
- H2O + 2-Acyl-sn-glycero-3-phosphoglycerol hexadecanoyl <=> H+ + Palmitate + Glycerophosphoglycerol in the cytosol. Lysophospholipase L2 (2-acylglycerophosphoglycerol, n-C16:0) (EC 3.1.1.5), encoded by L21SP2_RS01095 and L21SP2_RS17645.
- H2O + 1-Acyl-sn-glycero-3-phosphoglycerol octadecanoyl <=> H+ + ocdca + Glycerophosphoglycerol in the cytosol. Lysophospholipase L1 (2-acylglycerophosphoglycerol, n-C18:0) (periplasm) (EC 3.1.1.5), encoded by L21SP2_RS01095 and L21SP2_RS17645.
- H2O + 2-Acyl-sn-glycero-3-phosphoglycerol octadecanoyl <=> H+ + ocdca + Glycerophosphoglycerol in the cytosol. Lysophospholipase L2 (2-acylglycerophosphoglycerol, n-C18:0) (EC 3.1.1.5), encoded by L21SP2_RS01095 and L21SP2_RS17645.
- 3 H+ + ocdca + L-2-Lysophosphatidylethanolamine => H2O + phosphatidylethanolamine dioctadecanoyl in the cytosol. Phospholipase A2 (phosphatidylethanolamine, n-C18:0) (periplasm) (EC 3.1.1.4), no gene assigned.
- H2O + 1-Acyl-sn-glycero-3-phosphoglycerol tetradec-7-enoyl <=> H+ + Glycerophosphoglycerol + tetradecenoate in the cytosol. Lysophospholipase L1 (2-acylglycerophosphoglycerol, n-C14:1) (periplasm) (EC 3.1.1.5), encoded by L21SP2_RS01095 and L21SP2_RS17645.
- H2O + 2-Acyl-sn-glycero-3-phosphoglycerol tetradecanoyl <=> H+ + Glycerophosphoglycerol + Myristic acid in the cytosol. Lysophospholipase L2 (2-acylglycerophosphoglycerol, n-C14:0) (EC 3.1.1.5), encoded by L21SP2_RS01095 and L21SP2_RS17645.
- H2O + 2-Acyl-sn-glycero-3-phosphoglycerol octadec-11-enoyl <=> H+ + Glycerophosphoglycerol + octadecenoate in the cytosol. Lysophospholipase L2 (2-acylglycerophosphoglycerol, n-C18:1) (EC 3.1.1.5), encoded by L21SP2_RS01095 and L21SP2_RS17645.
- H2O + 1-Acyl-sn-glycero-3-phosphoglycerol dodecanoyl <=> H+ + ddca + Glycerophosphoglycerol in the cytosol. Lysophospholipase L1 (2-acylglycerophosphoglycerol, n-C12:0) (periplasm) (EC 3.1.1.5), encoded by L21SP2_RS01095 and L21SP2_RS17645.
- H2O + 1-Acyl-sn-glycero-3-phosphoglycerol tetradecanoyl <=> H+ + Glycerophosphoglycerol + Myristic acid in the cytosol. Lysophospholipase L1 (2-acylglycerophosphoglycerol, n-C14:0) (periplasm) (EC 3.1.1.5), encoded by L21SP2_RS01095 and L21SP2_RS17645.
- H2O + 1-Acyl-sn-glycero-3-phosphoglycerol octadec-11-enoyl <=> H+ + Glycerophosphoglycerol + octadecenoate in the cytosol. Lysophospholipase L1 (2-acylglycerophosphoglycerol, n-C18:1) (periplasm) (EC 3.1.1.5), encoded by L21SP2_RS01095 and L21SP2_RS17645.
- H2O + 2-Acyl-sn-glycero-3-phosphoglycerol hexadec-9-enoyl <=> H+ + Glycerophosphoglycerol + hexadecenoate in the cytosol. Lysophospholipase L2 (2-acylglycerophosphoglycerol, n-C16:1) (EC 3.1.1.5), encoded by L21SP2_RS01095 and L21SP2_RS17645.
- H2O + 2-Acyl-sn-glycero-3-phosphoethanolamine hexadec-9-enoyl <=> H+ + Glycerophosphoethanolamine + hexadecenoate in the cytosol. Lysophospholipase L2 (2-acylglycerophosphoethanolamine, n-C16:1) (EC 3.1.1.5), encoded by L21SP2_RS01095 and L21SP2_RS17645.
- H2O + 1-Acyl-sn-glycero-3-phosphoethanolamine tetradec-7-enoyl <=> H+ + Glycerophosphoethanolamine + tetradecenoate in the cytosol. Lysophospholipase L1 (2-acylglycerophosphoethanolamine, n-C14:1) (periplasm) (EC 3.1.1.5), encoded by L21SP2_RS01095 and L21SP2_RS17645.
- H+ + Tetradecenoyl-ACP + 1-tetradec-7-enoyl-sn-glycerol 3-phosphate => ACP + 1,2-ditetradec-7-enoyl-sn-glycerol 3-phosphate in the cytosol. 1-tetradec-7-enoyl-sn-glycerol 3-phosphate O-acyltransferase (n-C14:1) (EC 2.3.1.51), encoded by L21SP2_RS10220 and L21SP2_RS06440 and L21SP2_RS07320.
- CTP + 1,2-ditetradec-7-enoyl-sn-glycerol 3-phosphate <=> PPi + H+ + CDP-1,2-ditetradec-7-enoylglycerol in the cytosol. CDP-diacylglycerol synthetase (n-C14:1) (EC 2.7.7.41), encoded by L21SP2_RS06200.
- 2 H+ + Octadecanoyl-ACP + 1-octadecanoyl-sn-glycerol 3-phosphate => ACP + 1,2-dioctadecanoyl-sn-glycerol 3-phosphate in the cytosol. 1-octadecanoyl-sn-glycerol 3-phosphate O-acyltransferase (n-C18:0) (EC 2.3.1.51), encoded by L21SP2_RS06440 and L21SP2_RS10220 and L21SP2_RS07320.
- CTP + 1,2-dioctadecanoyl-sn-glycerol 3-phosphate <=> PPi + H+ + CDP-1,2-dioctadecanoylglycerol in the cytosol. CDP-diacylglycerol synthetase (n-C18:0) (EC 2.7.7.41), encoded by L21SP2_RS06200.
- L-Serine + CDP-1,2-dioctadecanoylglycerol => CMP + 2 H+ + phosphatidylserine dioctadecanoyl in the cytosol. Phosphatidylserine syntase (n-C18:0) (EC 2.7.8.8), no gene assigned.
- 2 H+ + phosphatidylserine dioctadecanoyl => CO2 + phosphatidylethanolamine dioctadecanoyl in the cytosol. Phosphatidylserine decarboxylase (n-C18:0) (EC 4.1.1.65), no gene assigned.
- H2O + Glycerophosphocholine => H+ + Glycerol-3-phosphate + Choline in the cytosol. sn-Glycero-3-phosphocholine glycerophosphohydrolase (EC 3.1.4.2, 3.1.4.46), encoded by L21SP2_RS03365 and L21SP2_RS16210 and L21SP2_RS16265.
- H2O + 2-Acyl-sn-glycero-3-phosphoglycerol tetradec-7-enoyl => H+ + Glycerophosphoglycerol + tetradecenoate in the cytosol. Lysophospholipase L2 (2-acylglycerophosphoglycerol, n-C14:1) (EC 3.1.1.5), encoded by L21SP2_RS01095 and L21SP2_RS17645.
- H2O + 2-Acyl-sn-glycero-3-phosphoethanolamine tetradec-7-enoyl => H+ + Glycerophosphoethanolamine + tetradecenoate in the cytosol. Lysophospholipase L2 (2-acylglycerophosphoethanolamine, n-C14:1) (EC 3.1.1.5), encoded by L21SP2_RS01095 and L21SP2_RS17645.
- H2O + H+ + L-2-Lysophosphatidylethanolamine => Glycerophosphoethanolamine + ocdca in the cytosol. Lysophospholipase L1 (2-acylglycerophosphoethanolamine, n-C18:0) (periplasm) (EC 3.1.1.5), encoded by L21SP2_RS01095 and L21SP2_RS17645.
- H2O + 2-tetradec-7-enoyl-sn-glycerol 3-phosphate => 2 H+ + Glycerol-3-phosphate + tetradecenoate in the cytosol. Lysophospholipase L2 (2-acylglycerophosphotidate, n-C14:1) (EC 3.1.1.5), encoded by L21SP2_RS01095 and L21SP2_RS17645.

Genes: L21SP2_RS01095, L21SP2_RS17645, L21SP2_RS10220, L21SP2_RS06440, L21SP2_RS07320, L21SP2_RS06200, L21SP2_RS03365, L21SP2_RS16210, L21SP2_RS16265, L21SP2_RS01440, L21SP2_RS15415, L21SP2_RS01635